One subsystem of ARA (lmarmiesse/TIMViz), a genome-scale metabolic model of Arabidopsis thaliana: 3 reactions and 316 genes.

1. NADH-DEHYDROG-A-RXN, EC 1.6.5.3
   Ubiquinones [inner membrane (sensu Gram-negative Bacteria)] + 5 H+ [cytosol] + NADH [cytosol] <-> 4 H+ [periplasmic space (sensu Gram-negative Bacteria)] + NAD+ [cytosol] + Ubiquinols [inner membrane (sensu Gram-negative Bacteria)]
   Genes: CI51 or AT2G02050 or FRO1 or AT1G49140 or EMB1467 or ATMG00070 or ATMG00516 or ATMG01120 or AT4G02580 or AT5G11770 or AT1G79010 or AT3G03100 or nad7 or ATMG00060 or ATMG00665 or ATMG00513 or AT5G52840 or AT3G08610 or GAMMA CAL2 or AT3G12260 or AT4G16450 or GAMMA CA3 or GAMMA CA2 or AT3G57785 or GAMMA CAL1 or AT2G31490 or AT2G47690 or AT2G42310 or AT2G33220 or AT2G27730 or AT4G20150 or nad4 or NDB4 or nad4L or GAMMA CA1 or ATMG00990 or ndhG or NDB1 or ndhH or ndhC or ndhI or NDB3 or ndhF or NDA1 or ndhE or nad6 or EMB1467 or CI51 or AT2G20360 or AT4G02580 or AT1G79010 or AT5G11770 or FRO1 or AT2G33220 or AT3G03100 or AT3G12260 or AT2G02050 or AT4G16450 or AT2G47690 or AT3G08610 or AT5G52840 or ATMG00070 or AT1G49140 or nad7 or ATMG00060 or ATMG00665 or ATMG00513 or ATMG00516 or ATMG01120 or GAMMA CA3 or GAMMA CA2 or GAMMA CAL2 or GAMMA CAL1 or AT3G57785 or AT2G42310 or AT2G27730 or AT2G31490 or AT4G20150 or ndhJ or ATMG01320 or ATMG00285 or ndhA or ndhK or NDA2 or AT1G16700 or AT2G07785 or ATCG01250 or ATCG00890 or ATMG01275 or AT2G07689 or AT2G07751 or NDB2 or GQT-2683 or GQT-2317 or GQT-2082 or GQT-1941 or GQT-1548 or GQT-1430 or GQT-1425 or GQT-1424 or GQT-1140 or GQT-781 or GQT-754 or GQT-711 or GQT-591 or GQT-305 or GQT-270 or GQT-51 or GQT-20 or CI51 or AT2G02050 or FRO1 or AT1G49140 or EMB1467 or ATMG00070 or ATMG00516 or ATMG01120 or AT4G02580 or AT5G11770 or AT1G79010 or AT3G03100 or nad7 or ATMG00060 or ATMG00665 or ATMG00513 or AT5G52840 or AT3G08610 or GAMMA CAL2 or AT3G12260 or AT4G16450 or GAMMA CA3 or GAMMA CA2 or AT3G57785 or GAMMA CAL1 or AT2G31490 or AT2G47690 or AT2G42310 or AT2G33220 or AT2G27730 or AT4G20150 or nad4 or NDB4 or nad4L or GAMMA CA1 or ATMG00990 or ndhG or NDB1 or ndhH or ndhC or ndhI or NDB3 or ndhF or NDA1 or ndhE or nad6 or EMB1467 or CI51 or AT2G20360 or AT4G02580 or AT1G79010 or AT5G11770 or FRO1 or AT2G33220 or AT3G03100 or AT3G12260 or AT2G02050 or AT4G16450 or AT2G47690 or AT3G08610 or AT5G52840 or ATMG00070 or AT1G49140 or nad7 or ATMG00060 or ATMG00665 or ATMG00513 or ATMG00516 or ATMG01120 or GAMMA CA3 or GAMMA CA2 or GAMMA CAL2 or GAMMA CAL1 or AT3G57785 or AT2G42310 or AT2G27730 or AT2G31490 or AT4G20150 or ndhJ or ATMG01320 or ATMG00285 or ndhA or ndhK or NDA2 or AT1G16700 or AT2G07785 or ATCG01250 or ATCG00890 or ATMG01275 or AT2G07689 or AT2G07751 or NDB2 or GQT-2683 or GQT-2317 or GQT-2082 or GQT-1941 or GQT-1548 or GQT-1430 or GQT-1425 or GQT-1424 or GQT-1140 or GQT-781 or GQT-754 or GQT-711 or GQT-591 or GQT-305 or GQT-270 or GQT-51 or GQT-20 or CI51 or AT2G02050 or FRO1 or AT1G49140 or EMB1467 or ATMG00070 or ATMG00516 or ATMG01120 or AT4G02580 or AT5G11770 or AT1G79010 or AT3G03100 or nad7 or ATMG00060 or ATMG00665 or ATMG00513 or AT5G52840 or AT3G08610 or GAMMA CAL2 or AT3G12260 or AT4G16450 or GAMMA CA3 or GAMMA CA2 or AT3G57785 or GAMMA CAL1 or AT2G31490 or AT2G47690 or AT2G42310 or AT2G33220 or AT2G27730 or AT4G20150 or nad4 or NDB4 or nad4L or GAMMA CA1 or ATMG00990 or ndhG or NDB1 or ndhH or ndhC or ndhI or NDB3 or ndhF or NDA1 or ndhE or nad6 or EMB1467 or CI51 or AT2G20360 or AT4G02580 or AT1G79010 or AT5G11770 or FRO1 or AT2G33220 or AT3G03100 or AT3G12260 or AT2G02050 or AT4G16450 or AT2G47690 or AT3G08610 or AT5G52840 or ATMG00070 or AT1G49140 or nad7 or ATMG00060 or ATMG00665 or ATMG00513 or ATMG00516 or ATMG01120 or GAMMA CA3 or GAMMA CA2 or GAMMA CAL2 or GAMMA CAL1 or AT3G57785 or AT2G42310 or AT2G27730 or AT2G31490 or AT4G20150 or ndhJ or ATMG01320 or ATMG00285 or ndhA or ndhK or NDA2 or AT1G16700 or AT2G07785 or ATCG01250 or ATCG00890 or ATMG01275 or AT2G07689 or AT2G07751 or NDB2 or GQT-2683 or GQT-2317 or GQT-2082 or GQT-1941 or GQT-1548 or GQT-1430 or GQT-1425 or GQT-1424 or GQT-1140 or GQT-781 or GQT-754 or GQT-711 or GQT-591 or GQT-305 or GQT-270 or GQT-51 or GQT-20

2. 1.10.2.2-RXN
   2 Cytochromes-C-Oxidized + UQH2 -> UQ + 2 A-REDUCED-TORY-PROTEIN  (cytosol)
   Genes: AT1G51980 or AT5G13430 or MPPalpha or AT3G27240 or GQT-2446 or GQT-1957 or AT2G07727 or AT5G13440 or ATMG00220 or AT1G51980 or AT5G13430 or MPPalpha or AT3G27240 or GQT-2446 or GQT-1957 or AT2G07727 or AT5G13440 or ATMG00220

3. CYTOCHROME-C-OXIDASE-RXN, EC 1.9.3.1
   oxygen + 4 A-REDUCED-TORY-PROTEIN -> 2 H2O + 4 Cytochromes-C-Oxidized  (cytosol)
   Genes: cox1 or cox2 or AT2G47380 or AT1G80230 or AT3G15640 or GQT-4 or GQT-5 or GQT-6 or GQT-1693 or GQT-2863 or GQT-2867 or GQT-2872 or GQT-2877 or GQT-2882 or GQT-2885 or GQT-2888 or GQT-2890 or GQT-2908 or GQT-2916 or GQT-2919 or GQT-2920 or GQT-2925 or GQT-2937 or GQT-2940 or GQT-2952 or GQT-2955 or GQT-2956 or GQT-2964 or GQT-2970 or GQT-2976 or GQT-2977 or GQT-2985 or GQT-2989 or GQT-2992 or GQT-2997 or GQT-2998 or GQT-3001 or GQT-3004 or GQT-3011 or GQT-3023 or GQT-3029 or GQT-3033 or GQT-3034 or GQT-3040 or GQT-3042 or GQT-3050 or GQT-3051 or GQT-3054 or GQT-3055 or GQT-3056 or GQT-3068 or GQT-3071 or GQT-3082 or GQT-3083 or GQT-3102 or GQT-3109 or GQT-3111 or GQT-3120 or GQT-3125 or GQT-3130 or GQT-3131 or GQT-3146 or GQT-3152 or GQT-3166 or GQT-3167 or GQT-3168 or GQT-3181 or GQT-3184 or GQT-3186 or GQT-3190 or GQT-3192 or GQT-3193 or GQT-3194 or GQT-3195 or GQT-3200 or GQT-3207 or GQT-3218 or GQT-3219 or GQT-3226 or GQT-3238 or GQT-3241 or GQT-3249 or GQT-3253 or GQT-3258 or GQT-3259 or GQT-3262 or GQT-3263 or GQT-3271 or GQT-3272 or GQT-3273 or GQT-3280 or GQT-3282 or GQT-3284 or GQT-3285 or GQT-3289 or GQT-3293 or GQT-3299 or GQT-3309 or GQT-3310 or GQT-3320 or GQT-3323 or GQT-3325 or GQT-3329 or GQT-3337 or GQT-3338 or GQT-3339 or GQT-3341 or GQT-3353 or GQT-3354 or GQT-3357 or GQT-3378 or GQT-3389 or GQT-3390 or GQT-3392 or GQT-3410 or GQT-3413 or GQT-3426 or GQT-3427 or GQT-3429 or GQT-3430 or GQT-3431 or GQT-3434 or GQT-3436 or GQT-3442 or GQT-3443 or GQT-3449 or GQT-3452 or GQT-3459 or GQT-3461 or GQT-3463 or GQT-3469 or GQT-3472 or GQT-3477 or GQT-3482 or GQT-3488 or GQT-3494 or GQT-3495 or GQT-3498 or GQT-3504 or GQT-3523 or GQT-3524 or GQT-3526 or GQT-3528 or GQT-3547 or GQT-3557 or GQT-3562 or GQT-3564 or GQT-3566 or GQT-3567 or GQT-3572 or GQT-3578 or GQT-3581 or GQT-3582 or GQT-3583 or GQT-3584 or GQT-3585 or GQT-3587 or GQT-3595 or GQT-3610 or GQT-3613 or GQT-3619 or GQT-3622 or GQT-3623 or GQT-3625 or GQT-3628 or GQT-3630 or GQT-3633 or GQT-3635 or GQT-3636 or GQT-3637 or GQT-3638 or GQT-3639 or GQT-3645 or GQT-3657 or GQT-3658 or GQT-3664 or GQT-3667 or GQT-3675 or GQT-3676 or GQT-3683 or GQT-3684 or GQT-3691 or GQT-3706 or GQT-3719 or GQT-3722 or GQT-3738 or GQT-3741 or GQT-3752 or GQT-3753 or GQT-3758 or GQT-3759 or GQT-3763 or GQT-3772 or GQT-3774 or GQT-3775 or GQT-3776 or GQT-3779 or GQT-3787 or GQT-3790 or GQT-3797 or GQT-3814 or GQT-3816 or GQT-3821 or GQT-3822 or GQT-3829 or GQT-3834 or GQT-3836 or GQT-3839 or GQT-3845 or GQT-3849 or GQT-3850 or GQT-3855 or GQT-3859 or GQT-3862 or GQT-3866 or AT5G61310 or AT2G07695 or AT5G40382 or AT2G07687 or GQT-2734 or GQT-2733 or GQT-2312 or GQT-2132 or GQT-2007 or GQT-1974 or GQT-309 or ATMG01280 or cox1 or cox2 or ATMG00730 or AT1G80230 or AT3G15640 or AT2G47380 or AT4G37830 or cox1 or cox2 or AT2G47380 or AT1G80230 or AT3G15640 or GQT-4 or GQT-5 or GQT-6 or GQT-1693 or GQT-2863 or GQT-2867 or GQT-2872 or GQT-2877 or GQT-2882 or GQT-2885 or GQT-2888 or GQT-2890 or GQT-2908 or GQT-2916 or GQT-2919 or GQT-2920 or GQT-2925 or GQT-2937 or GQT-2940 or GQT-2952 or GQT-2955 or GQT-2956 or GQT-2964 or GQT-2970 or GQT-2976 or GQT-2977 or GQT-2985 or GQT-2989 or GQT-2992 or GQT-2997 or GQT-2998 or GQT-3001 or GQT-3004 or GQT-3011 or GQT-3023 or GQT-3029 or GQT-3033 or GQT-3034 or GQT-3040 or GQT-3042 or GQT-3050 or GQT-3051 or GQT-3054 or GQT-3055 or GQT-3056 or GQT-3068 or GQT-3071 or GQT-3082 or GQT-3083 or GQT-3102 or GQT-3109 or GQT-3111 or GQT-3120 or GQT-3125 or GQT-3130 or GQT-3131 or GQT-3146 or GQT-3152 or GQT-3166 or GQT-3167 or GQT-3168 or GQT-3181 or GQT-3184 or GQT-3186 or GQT-3190 or GQT-3192 or GQT-3193 or GQT-3194 or GQT-3195 or GQT-3200 or GQT-3207 or GQT-3218 or GQT-3219 or GQT-3226 or GQT-3238 or GQT-3241 or GQT-3249 or GQT-3253 or GQT-3258 or GQT-3259 or GQT-3262 or GQT-3263 or GQT-3271 or GQT-3272 or GQT-3273 or GQT-3280 or GQT-3282 or GQT-3284 or GQT-3285 or GQT-3289 or GQT-3293 or GQT-3299 or GQT-3309 or GQT-3310 or GQT-3320 or GQT-3323 or GQT-3325 or GQT-3329 or GQT-3337 or GQT-3338 or GQT-3339 or GQT-3341 or GQT-3353 or GQT-3354 or GQT-3357 or GQT-3378 or GQT-3389 or GQT-3390 or GQT-3392 or GQT-3410 or GQT-3413 or GQT-3426 or GQT-3427 or GQT-3429 or GQT-3430 or GQT-3431 or GQT-3434 or GQT-3436 or GQT-3442 or GQT-3443 or GQT-3449 or GQT-3452 or GQT-3459 or GQT-3461 or GQT-3463 or GQT-3469 or GQT-3472 or GQT-3477 or GQT-3482 or GQT-3488 or GQT-3494 or GQT-3495 or GQT-3498 or GQT-3504 or GQT-3523 or GQT-3524 or GQT-3526 or GQT-3528 or GQT-3547 or GQT-3557 or GQT-3562 or GQT-3564 or GQT-3566 or GQT-3567 or GQT-3572 or GQT-3578 or GQT-3581 or GQT-3582 or GQT-3583 or GQT-3584 or GQT-3585 or GQT-3587 or GQT-3595 or GQT-3610 or GQT-3613 or GQT-3619 or GQT-3622 or GQT-3623 or GQT-3625 or GQT-3628 or GQT-3630 or GQT-3633 or GQT-3635 or GQT-3636 or GQT-3637 or GQT-3638 or GQT-3639 or GQT-3645 or GQT-3657 or GQT-3658 or GQT-3664 or GQT-3667 or GQT-3675 or GQT-3676 or GQT-3683 or GQT-3684 or GQT-3691 or GQT-3706 or GQT-3719 or GQT-3722 or GQT-3738 or GQT-3741 or GQT-3752 or GQT-3753 or GQT-3758 or GQT-3759 or GQT-3763 or GQT-3772 or GQT-3774 or GQT-3775 or GQT-3776 or GQT-3779 or GQT-3787 or GQT-3790 or GQT-3797 or GQT-3814 or GQT-3816 or GQT-3821 or GQT-3822 or GQT-3829 or GQT-3834 or GQT-3836 or GQT-3839 or GQT-3845 or GQT-3849 or GQT-3850 or GQT-3855 or GQT-3859 or GQT-3862 or GQT-3866 or AT5G61310 or AT2G07695 or AT5G40382 or AT2G07687 or GQT-2734 or GQT-2733 or GQT-2312 or GQT-2132 or GQT-2007 or GQT-1974 or GQT-309 or ATMG01280 or cox1 or cox2 or ATMG00730 or AT1G80230 or AT3G15640 or AT2G47380 or AT4G37830

Genes: CI51, AT2G02050, FRO1, AT1G49140, EMB1467, ATMG00070, ATMG00516, ATMG01120, AT4G02580, AT5G11770, AT1G79010, AT3G03100, nad7, ATMG00060, ATMG00665, ATMG00513, AT5G52840, AT3G08610, GAMMA CAL2, AT3G12260, AT4G16450, GAMMA CA3, GAMMA CA2, AT3G57785, GAMMA CAL1, AT2G31490, AT2G47690, AT2G42310, AT2G33220, AT2G27730, AT4G20150, nad4, NDB4, nad4L, GAMMA CA1, ATMG00990, ndhG, NDB1, ndhH, ndhC, ndhI, NDB3, ndhF, NDA1, ndhE, nad6, AT2G20360, ndhJ, ATMG01320, ATMG00285, ndhA, ndhK, NDA2, AT1G16700, AT2G07785, ATCG01250, ATCG00890, ATMG01275, AT2G07689, AT2G07751, NDB2, GQT-2683, GQT-2317, GQT-2082, GQT-1941, GQT-1548, GQT-1430, GQT-1425, GQT-1424, GQT-1140, GQT-781, GQT-754, GQT-711, GQT-591, GQT-305, GQT-270, GQT-51, GQT-20, AT1G51980, AT5G13430, MPPalpha, AT3G27240, GQT-2446, GQT-1957, AT2G07727, AT5G13440, ATMG00220, cox1, cox2, AT2G47380, AT1G80230, AT3G15640, GQT-4, GQT-5, GQT-6, GQT-1693, GQT-2863, GQT-2867, GQT-2872, GQT-2877, GQT-2882, GQT-2885, GQT-2888, GQT-2890, GQT-2908, GQT-2916, GQT-2919, GQT-2920, GQT-2925, GQT-2937, GQT-2940, GQT-2952, GQT-2955, GQT-2956, GQT-2964, GQT-2970, GQT-2976, GQT-2977, GQT-2985, GQT-2989, GQT-2992, GQT-2997, GQT-2998, GQT-3001, GQT-3004, GQT-3011, GQT-3023, GQT-3029, GQT-3033, GQT-3034, GQT-3040, GQT-3042, GQT-3050, GQT-3051, GQT-3054, GQT-3055, GQT-3056, GQT-3068, GQT-3071, GQT-3082, GQT-3083, GQT-3102, GQT-3109, GQT-3111, GQT-3120, GQT-3125, GQT-3130, GQT-3131, GQT-3146, GQT-3152, GQT-3166, GQT-3167, GQT-3168, GQT-3181, GQT-3184, GQT-3186, GQT-3190, GQT-3192, GQT-3193, GQT-3194, GQT-3195, GQT-3200, GQT-3207, GQT-3218, GQT-3219, GQT-3226, GQT-3238, GQT-3241, GQT-3249, GQT-3253, GQT-3258, GQT-3259, GQT-3262, GQT-3263, GQT-3271, GQT-3272, GQT-3273, GQT-3280, GQT-3282, GQT-3284, GQT-3285, GQT-3289, GQT-3293, GQT-3299, GQT-3309, GQT-3310, GQT-3320, GQT-3323, GQT-3325, GQT-3329, GQT-3337, GQT-3338, GQT-3339, GQT-3341, GQT-3353, GQT-3354, GQT-3357, GQT-3378, GQT-3389, GQT-3390, GQT-3392, GQT-3410, GQT-3413, GQT-3426, GQT-3427, GQT-3429, GQT-3430, GQT-3431, GQT-3434, GQT-3436, GQT-3442, GQT-3443, GQT-3449, GQT-3452, GQT-3459, GQT-3461, GQT-3463, GQT-3469, GQT-3472, GQT-3477, GQT-3482, GQT-3488, GQT-3494, GQT-3495, GQT-3498, GQT-3504, GQT-3523, GQT-3524, GQT-3526, GQT-3528, GQT-3547, GQT-3557, GQT-3562, GQT-3564, GQT-3566, GQT-3567, GQT-3572, GQT-3578, GQT-3581, GQT-3582, GQT-3583, GQT-3584, GQT-3585, GQT-3587, GQT-3595, GQT-3610, GQT-3613, GQT-3619, GQT-3622, GQT-3623, GQT-3625, GQT-3628, GQT-3630, GQT-3633, GQT-3635, GQT-3636, GQT-3637, GQT-3638, GQT-3639, GQT-3645, GQT-3657, GQT-3658, GQT-3664, GQT-3667, GQT-3675, GQT-3676, GQT-3683, GQT-3684, GQT-3691, GQT-3706, GQT-3719, GQT-3722, GQT-3738, GQT-3741, GQT-3752, GQT-3753, GQT-3758, GQT-3759, GQT-3763, GQT-3772, GQT-3774, GQT-3775, GQT-3776, GQT-3779, GQT-3787, GQT-3790, GQT-3797, GQT-3814, GQT-3816, GQT-3821, GQT-3822, GQT-3829, GQT-3834, GQT-3836, GQT-3839, GQT-3845, GQT-3849, GQT-3850, GQT-3855, GQT-3859, GQT-3862, GQT-3866, AT5G61310, AT2G07695, AT5G40382, AT2G07687, GQT-2734, GQT-2733, GQT-2312, GQT-2132, GQT-2007, GQT-1974, GQT-309, ATMG01280, ATMG00730, AT4G37830

Subsystem: aerobic respiration (cytochrome c)